One subsystem of Lreu_ra_me (Lactobacillus_reuteri_MM41A_GEM), a genome-scale metabolic model of Limosilactobacillus reuteri: 3 reactions and 3 genes.

- H+ + (R)-4'-phosphopantothenoyl-L-cysteine → CO2 + 4'-phosphopantetheine in the unknownCompartment1. phosphopantothenoylcysteine decarboxylase;4'-phosphopantothenoylcysteine decarboxylase, encoded by MBLCLPDI_01306.
- ATP + 4'-phosphopantetheine + H+ → 3'-dephospho-CoA + diphosphate in the unknownCompartment1. 4'-phosphopantetheine adenylyltransferase;pantetheine-phosphate adenylyltransferase;4'-phosphopantotheine adenylyltransferase, encoded by MBLCLPDI_00723.
- ATP + 3'-dephospho-CoA → ADP + CoA + H+ in the unknownCompartment1. dephospho-CoA kinase, encoded by MBLCLPDI_01380.

Genes: MBLCLPDI_01380, MBLCLPDI_00723, MBLCLPDI_01306

Subsystem: coenzyme A biosynthesis II (eukaryotic)